Generated by homology with MetaCyc database (JunGeng/Microbiota-D3): pyruvate fermentation to butanol I
Organism: Eubacterium ventriosum ATCC 27560
7 reactions and 9 genes.

reaction | equation | compartment | EC | gene rule | PMID
RXN-161: butanol dehydrogenase;butyraldehyde reductase | butan-1-ol + NAD+ <-> butan-1-al + NADH + H+ | system | - | NQ558_RS10770 | -
ENZRXN-201-RXN: butanal reductase;butanal reducatase;butanol dehydrogenase | butan-1-ol + NADP+ <-> butan-1-al + NADPH + H+ | system | 1.1.1.2 | NQ558_RS11095 | -
BUTYRYL-COA-DEHYDROGENASE-RXN: butyryl-CoA dehydrogenase;butanoyl-CoA dehydrogenase | butanoyl-CoA + ETF-Oxidized + H+ <-> crotonyl-CoA + ETF-Reduced | system | 1.3.8.1 | NQ558_RS06900 | 13130521, 13319294, 13130522, 7601336
RXN-11667: crotonyl-CoA hydratase;(S)-3-hydroxybutanoyl-CoA hydratase;crotonase;(S)-3-hydroxybutanoyl-CoA hydro-lyase (crotonoyl-CoA-forming);3-hydroxybutyryl-CoA dehydratase | (S)-3-hydroxybutanoyl-CoA <-> crotonyl-CoA + H2O | system | 4.2.1.150 | NQ558_RS06890 | -
PYRUFLAVREDUCT-RXN: pyruvate synthase;pyruvate:ferredoxin oxidoreductase;pyruvate ferredoxin oxidoreductase;pyruvate-ferredoxin oxidoreductase | CoA + 2 Oxidized-ferredoxins + pyruvate <-> acetyl-CoA + CO2 + H+ + 2 Reduced-ferredoxins | system | 1.2.7.1 | porA or NQ558_RS06010 or NQ558_RS05995 | -
ACETYL-COA-ACETYLTRANSFER-RXN: acetyl-CoA C-acetyltransferase;acetoacetyl-CoA thiolase;acetyl-CoA acetyltransferase;acetoacetyl-CoA beta-ketothiolase | 2 acetyl-CoA <-> acetoacetyl-CoA + CoA | system | 2.3.1.9 | NQ558_RS06885 | -
RXN-11662: (S)-3-hydroxybutyryl-CoA dehydrogenase;hydroxybutyryl-coA dehydrogenase;(S)-3-hydroxybutanoyl-CoA dehydrogeanse | NAD+ + (S)-3-hydroxybutanoyl-CoA <-> acetoacetyl-CoA + NADH + H+ | system | 1.1.1.35 | NQ558_RS06895 | -